Roseibium_suaedae (AuReMe/HoloInteract): heme b biosynthesis V (aerobic)
Organism: Roseibium suaedae
3 reactions and 3 genes.

- protoheme + 2 H+ <-> protoporphyrin IX + Fe2+ in the cytosol. ferrochelatase, encoded by BUA94_RS13355.
- uroporphyrinogen-III + 4 H+ -> coproporphyrinogen III + 4 CO2 in the cytosol. uroporphyrinogen decarboxylase, encoded by BUA94_RS17010.
- coproporphyrinogen III + dioxygen + 2 H+ -> protoporphyrinogen IX + 2 CO2 + 2 H2O in the cytosol. oxygen-dependent coproporphyrinogen oxidase, encoded by BUA94_RS11560.

Genes: BUA94_RS13355, BUA94_RS11560, BUA94_RS17010